One subsystem of Lactobacillus reuteri strain 601l (Tjmoutinho/Lactobacillus), a genome-scale metabolic model of Limosilactobacillus reuteri: 9 reactions and 8 genes.
The model file names no subsystems; reactions are grouped by the subsystem or pathway that their identifiers have in BiGG, VMH, KEGG or MetaCyc, so a group may be only a fragment of its pathway.

1. ATP:(R)-mevalonate 5-phosphotransferase, EC 2.7.1.36
   ATP + Mevalonic acid <-> ADP + H+ + 5-phosphomevalonate  (cytosol)
   Genes: 1598_._321_._peg_._1851 or 1598_._321_._peg_._1844

2. ATP:(R)-5-phosphomevalonate phosphotransferase, EC 2.7.4.2
   ATP + H+ + 5-phosphomevalonate <-> ADP + 5-diphosphomevalonate  (cytosol)
   Genes: 1598_._321_._peg_._1849

3. ATP:(R)-5-diphosphomevalonate carboxy-lyase (adding ATP; isopentenyl-diphosphate-forming), EC 4.1.1.33
   ATP + 5-diphosphomevalonate -> ADP + Phosphate + CO2 + Isopentenyldiphosphate  (cytosol)
   Genes: 1598_._321_._peg_._1850

4. Isopentenyl-diphosphate delta3-delta2-isomerase, EC 5.3.3.2
   Isopentenyldiphosphate <-> DMAPP  (cytosol)
   Genes: 1598_._321_._peg_._1848

5. Dimethylallyl-diphosphate:isopentenyl-diphosphate, EC 2.5.1.1
   Isopentenyldiphosphate + DMAPP -> PPi + H+ + Geranyldiphosphate  (cytosol)
   Genes: 1598_._321_._peg_._1089

6. Geranyl-diphosphate:isopentenyl-diphosphate geranyltrans-transferase, EC 2.5.1.10
   Isopentenyldiphosphate + Geranyldiphosphate -> PPi + H+ + Farnesyldiphosphate  (cytosol)
   Genes: 1598_._321_._peg_._1089 or 1598_._321_._peg_._1089

7. Undecaprenyl diphosphate synthase, EC 2.5.1.31
   8 Isopentenyldiphosphate + Farnesyldiphosphate <-> 8 PPi + 8 H+ + Bactoprenyl diphosphate  (cytosol)
   Genes: 1598_._321_._peg_._530

8. (2E,6E)-farnesyl-diphosphate:isopentenyl-diphosphate farnesyltranstransferase (adding 3 isopentenyl units), EC 2.5.1.83
   3 Isopentenyldiphosphate + Farnesyldiphosphate -> 3 PPi + 3 H+ + all-trans-Hexaprenyl diphosphate  (cytosol)

9. (R)-Mevalonate:NAD+ oxidoreductase (CoA-acetylating), EC 1.1.1.88
   2 NAD + CoA + Mevalonic acid <-> 2 NADH + 2 H+ + HMG-CoA  (cytosol)
   Genes: 1598_._321_._peg_._1615

Subsystem: Terpenoid backbone biosynthesis